AGORA2 Klebsiella pneumoniae UHKPC45: Geraniol degradation
Organism: Klebsiella pneumoniae UHKPC45
3 reactions and 10 genes.
Reactions are grouped by the subsystem they have in other AGORA2 strains.

reaction | equation | compartment | EC | gene rule | PMID
geranyl-diphosphate diphosphate-lyase [(3R)-linalool-forming] | Geranyl diphosphate + H2O <-> (3R)-Linalool + Diphosphate | cytoplasm | - | Y972_RS03910 or WP_020314775.1 | -
geranial:NAD+ oxidoreductase | H2O + NAD+ + trans-Citral <-> Geranic acid + 2 H+ + NADH | cytoplasm | - | WP_002913227.1 or WP_002920570.1 or WP_002905425.1 or Y972_RS24220 or Y972_RS13935 | -
3-hydroxy-5-methylhex-4-enoyl-CoA:NAD+ oxidoreductase | 3-Hydroxy-5-methylhex-4-enoyl-CoA + NAD+ <-> 5-Methyl-3-oxo-4-hexenoyl-CoA + H+ + NADH | cytoplasm | - | Y972_RS22935 or WP_071526697.1 or Y972_RS11400 | -